One subsystem of Model Exported from COBRA Toolbox (emilpaulitz/PCM), a genome-scale metabolic model of an organism or community that the file does not name: 6 reactions and 2 genes.

reaction | equation | compartment | EC | gene rule | PMID
ATP:thiamin-phosphate phosphotransferase | Adenosine 5-triphosphate + Thiamin monophosphate → Adenosine 5-diphosphate + ThPP, Thiamine pyrophosphate | chloroplast | - | - | -
thiamin hydrolase | H2O, water + Thiamine → H+, proton + 4-Amino-5-hydroxymethyl-2-methylpyrimidine + 5-(2-Hydroxyethyl)-4-methylthiazole | chloroplast | - | - | -
5-amino-1-(5-phospho-D-ribosyl)imidazole formate-lyase (decarboxylating, 4-amino-2-methyl-5-phosphomethylpyrimidine-forming) (reversible) | Formate + L-Methionine + H+, proton + CO + 4-Amino-2-methyl-5-(phosphooxymethyl)pyrimidine + 5'-Deoxyadenosine → 5-Aminoimidazole ribonucleotide + S-Adenosylmethionine | chloroplast | - | ATYo_0_2G28500 | -
5-amino-1-(5-phospho-D-ribosyl)imidazole formate-lyase (decarboxylating, 4-amino-2-methyl-5-phosphomethylpyrimidine-forming) | 5-Aminoimidazole ribonucleotide + S-Adenosylmethionine → Formate + L-Methionine + H+, proton + CO + 4-Amino-2-methyl-5-(phosphooxymethyl)pyrimidine + 5'-Deoxyadenosine | chloroplast | - | ATYo_0_2G28500 | -
L-cysteine:[enzyme]-cysteine sulfurtransferase | Cysteine + [Enzyme]-cysteine → L-Alanine + [Enzyme]-S-sulfanylcysteine | chloroplast | 2.8.1.7 | ATYo_0_1G17460 | -
L-cysteine:[enzyme]-cysteine sulfurtransferase (reversible) | L-Alanine + [Enzyme]-S-sulfanylcysteine → Cysteine + [Enzyme]-cysteine | chloroplast | 2.8.1.7 | ATYo_0_1G17460 | -

Genes: ATYo_0_2G28500, ATYo_0_1G17460

Subsystem: Thiamine metabolism